AGORA2 Streptococcus agalactiae str Gottschalk 1003A: Terpenoid backbone biosynthesis
Organism: Streptococcus agalactiae str Gottschalk 1003A
8 reactions and 6 genes.

- 2-trans,6-trans,10-trans-geranylgeranyl diphosphate(3-) + Isopentenyl diphosphate -> all-trans-Pentaprenyl diphosphate + Diphosphate in the cytosol. geranylgeranyltranstransferase (EC 2.5.1.81), encoded by SAG0194_RS112205.
- Isopentenyl diphosphate + all-trans-Pentaprenyl diphosphate -> all-trans-Hexaprenyl diphosphate + Diphosphate in the cytosol. trans-pentaprenyltranstransferase (EC 2.5.1.90), encoded by SAG0194_RS112205.
- all-trans-Hexaprenyl diphosphate + Isopentenyl diphosphate -> all-trans-Heptaprenyl diphosphate + Diphosphate in the cytosol. trans-hexaprenyltranstransferase (EC 2.5.1.30), encoded by unknown gene and SAG0194_RS112205.
- all-trans-Heptaprenyl diphosphate + Isopentenyl diphosphate -> all-trans-Octaprenyl diphosphate + Diphosphate in the cytosol. all-trans-Heptaprenyltransferase (EC 2.5.1.90), no gene assigned.
- Dimethylallyl diphosphate + Leachianone G <-> Diphosphate + Sophoraflavanone G in the cytosol. dimethylallyl-diphosphate:leachianone-G 2-dimethylallyltransferase, encoded by SAG0194_RS114585.
- 2-C-methyl-D-erythritol 4-phosphate + CTP + H+ -> 4-(cytidine 5-diphospho)-2-C-methyl-D-erythritol + Diphosphate in the cytosol. 2-C-methyl-D-erythritol 4-phosphate cytidylyltransferase (EC 2.7.7.60), encoded by SAG0194_RS115700 or WP_001865311.1.
- 4-(cytidine 5-diphospho)-2-C-methyl-D-erythritol + ATP -> 2-phospho-4-(cytidine 5-diphospho)-2-C-methyl-D-erythritol + ADP + H+ in the cytosol. 4-(cytidine 5-diphospho)-2-C-methyl-D-erythritol kinase (EC 2.7.1.148), encoded by SAG0194_RS117920.
- H2O + O2 + Prenyl-L-cysteine -> L-cysteine + Hydrogen peroxide + Prenal in the cytosol. S-prenyl-L-cysteine:oxygen oxidoreductase, encoded by WP_000438899.1.

Genes: SAG0194_RS117920, SAG0194_RS112205, SAG0194_RS114585, SAG0194_RS115700, WP_001865311.1, WP_000438899.1